One subsystem of reduced_model_ZeLa_P4_Bio144 (LewisLabUCSD/iCHO3K), a genome-scale metabolic model of an organism or community that the file does not name: 1329 reactions and 131 genes (part 4 of 7).

594. 3-hydroxyacyl-CoA dehydrogenase (n-6,C14:2)
   NAD+ + (S)-3-hydroxy-(5E,8E)-tetradecadienoyl-CoA => H+ + NADH + (S)-3-hydroxy-(5E,8E)-tetradecadienoyl-CoA  (mitochondrion)
   Genes: Hsd17b10 or Hadha or Hadh

595. acetyl-CoA C-acyltransferase (n-6,C14:2)
   CoA + (S)-3-hydroxy-(5E,8E)-tetradecadienoyl-CoA => acetyl-coa + trans 3,6 dodecadienoyl coenzyme a  (mitochondrion)
   Genes: Acaa2 or Hadhb

596. Dodecenoyl-CoA isomerase (n-6,C12:2)
   trans 3,6 dodecadienoyl coenzyme a <=> trans 2,6 dodecadienoyl coenzyme a  (mitochondrion)
   Genes: Eci1

597. 3-hydroxyacyl-CoA dehydratase (n-6,C12:1)
   h2o + trans 2,6 dodecadienoyl coenzyme a => (3s)-3-hydroxydodec-cis-6-enoyl-coa  (mitochondrion)
   Genes: Hadha

598. 3-hydroxyacyl-CoA dehydrogenase (n-6,C18:2)
   NAD+ + (3S)-3-Hydroxylinoleoyl-CoA => H+ + NADH + 3-oxolinoleoyl-coa; 3-oxo-(9z,12z)-9,12-octadecadienoyl coa  (mitochondrion)
   Genes: Hadha

599. acetyl-CoA C-acyltransferase (n-6,C18:2)
   CoA + 3-oxolinoleoyl-coa; 3-oxo-(9z,12z)-9,12-octadecadienoyl coa => acetyl-coa + cis,cis-palmito-7,10-dienoyl coenzyme a  (mitochondrion)
   Genes: Acaa2 or Hadhb

600. Beta oxidation of fatty acid
   h2o + CoA + NAD+ + FAD + cis,cis-palmito-7,10-dienoyl coenzyme a => acetyl-coa + H+ + NADH + FADH2 + cis,cis-myristo-5,8-dienoyl coenzyme a  (mitochondrion)
   Genes: (Acadvl or Acadl) and Hadha and Hadhb

601. acyl-CoA dehydrogenase (n-6,C16:2)
   FAD + cis,cis-palmito-7,10-dienoyl coenzyme a => FADH2 + trans,cis,cis-2,7,10-hexadecatrienoyl-coa  (mitochondrion)
   Genes: Acadl or Acadvl or Acad9

602. 3-hydroxyacyl-CoA dehydratase (n-6,C16:2)
   h2o + trans,cis,cis-2,7,10-hexadecatrienoyl-coa <=> (3S)-3-Hydroxy-cis,cis-palmito-7,10-dienoyl-CoA  (mitochondrion)
   Genes: Hadha

603. 3-hydroxyacyl-CoA dehydrogenase (n-6,C16:2)
   NAD+ + (3S)-3-Hydroxy-cis,cis-palmito-7,10-dienoyl-CoA => H+ + NADH + 3-oxo-(7Z,10Z)-hexadecadienoyl-CoA  (mitochondrion)
   Genes: Hadha

604. acetyl-CoA C-acyltransferase (n-6,C16:2)
   CoA + 3-oxo-(7Z,10Z)-hexadecadienoyl-CoA => acetyl-coa + cis,cis-myristo-5,8-dienoyl coenzyme a  (mitochondrion)
   Genes: Acaa2 or Hadhb

605. 3-hydroxyacyl-CoA dehydratase (n-6,C18:2)
   h2o + trans,cis,cis-2,9,12-octadecatrienoyl coenzyme a <=> (3S)-3-Hydroxylinoleoyl-CoA  (mitochondrion)
   Genes: Hadha

606. Enoyl Coenzyme A Hydratase
   8 h2o + 8 CoA + 8 NAD+ + 6 FAD + 6Z,9Z-octadecadienoyl-CoA => 9 acetyl-coa + 8 H+ + 8 NADH + 6 FADH2  (mitochondrion)
   Genes: Hsd17b10 or Acadvl or Acadl or Acadm or Echs1 or Hadhb or Acaa2 or Acad9

607. Palmitoyl-CoA:L-carnitine O-palmitoyltransferase Fatty acid metabolism EC:2.3.1.21
   l-carnitine + linoleic coenzyme a <=> CoA + linoleyl carnitine  (cytosol)
   Genes: Cpt1c or Cpt1b or Cpt1a

608. transport into the mitochondria (carnitine)
   linoleyl carnitine [cytosol] => linoleyl carnitine [mitochondrion]
   Genes: Slc25a20

609. carnitine transferase
   CoA + linoleyl carnitine => l-carnitine + linoleic coenzyme a  (mitochondrion)
   Genes: Cpt2

610. mitochondrial acyl-CoA thioesterase (C18:13)
   h2o + linoleic coenzyme a => CoA + H+ + Linoleic Acid  (mitochondrion)
   Genes: Acot7 or Acot11 or Acot13 or Them4 or Them5

611. Long-Chain-Fatty-Acid- Coenzyme A Ligase
   CoA + atp c10h12n5o13p3 + Linoleic Acid <=> amp c10h12n5o7p + diphosphate + linoleic coenzyme a  (mitochondrion)
   Genes: Acsl4 or Acsl3 or Acsl1 or Acsl5 or Acsl6

612. Beta oxidation of fatty acid
   h2o + CoA + NAD+ + FAD + linoleic coenzyme a => acetyl-coa + H+ + NADH + FADH2 + cis,cis-palmito-7,10-dienoyl coenzyme a  (mitochondrion)
   Genes: (Acadl or Acadvl) and Hadha and Hadhb

613. Fatty Acid Beta Oxidation (C18:2->C16:2), Mitochondrial
   h2o + CoA + NAD+ + FAD + linoleic coenzyme a => acetyl-coa + H+ + NADH + FADH2 + 7,10-hexadecadienoyl coenzyme a  (mitochondrion)
   Genes: (Acadl or Acadvl) and Hadha and Hadhb

614. Fatty Acid Beta Oxidation (C16:2->C14:2), Mitochondrial
   h2o + CoA + NAD+ + FAD + 7,10-hexadecadienoyl coenzyme a => acetyl-coa + H+ + NADH + FADH2 + cis,cis-myristo-5,8-dienoyl coenzyme a  (mitochondrion)
   Genes: Acadvl and Hadha and Hadhb

615. acyl-CoA dehydrogenase (n-6,C18:2)
   FAD + linoleic coenzyme a => FADH2 + trans,cis,cis-2,9,12-octadecatrienoyl coenzyme a  (mitochondrion)
   Genes: Acadl or Acadvl or Acad9

616. carnitine O-palmitoyltransferase
   l-carnitine + (9Z,12Z,15Z-Octadecatrienoyl) coenzyme A <=> CoA + alpha-linolenyl carnitine  (cytosol)
   Genes: Cpt1c or Cpt1b or Cpt1a

617. transport into the mitochondria (carnitine)
   alpha-linolenyl carnitine [cytosol] => alpha-linolenyl carnitine [mitochondrion]
   Genes: Slc25a20

618. carnitine transferase
   CoA + alpha-linolenyl carnitine => l-carnitine + (9Z,12Z,15Z-Octadecatrienoyl) coenzyme A  (mitochondrion)
   Genes: Cpt2

619. 3-hydroxyacyl-CoA dehydratase (n-3,C18:3)
   h2o + (9Z,12Z,15Z-Octadecatrienoyl) coenzyme A <=> (S)-3-hyroxy-(9Z,12Z,15Z)-octadecatrienoyl-CoA  (mitochondrion)
   Genes: Hadha

620. 3-hydroxyacyl-CoA dehydrogenase (n-3,C18:3)
   NAD+ + (S)-3-hyroxy-(9Z,12Z,15Z)-octadecatrienoyl-CoA => H+ + NADH + 3-oxo-(9Z,12Z,15Z)-octadecatrienoyl-CoA  (mitochondrion)
   Genes: Hadha

621. acetyl-CoA C-acyltransferase (n-3,C18:3)
   CoA + 3-oxo-(9Z,12Z,15Z)-octadecatrienoyl-CoA => acetyl-coa + (7Z,10Z,13Z)-hexadecatrienoyl-CoA  (mitochondrion)
   Genes: Acaa2 or Hadhb

622. acyl-CoA dehydrogenase (n-3,C16:3)
   FAD + (7Z,10Z,13Z)-hexadecatrienoyl-CoA => FADH2 + 2,7,10,13-hexadecatetraenoyl coenzyme a  (mitochondrion)
   Genes: Acadl or Acadvl or Acad9

623. 3-hydroxyacyl-CoA dehydratase (n-3,C16:3)
   h2o + 2,7,10,13-hexadecatetraenoyl coenzyme a <=> (S)-3-hydroxy-(7Z,10Z,13Z)-hexadecatrienoyl-CoA  (mitochondrion)
   Genes: Hadha

624. 3-hydroxyacyl-CoA dehydrogenase (n-3,C16:3)
   NAD+ + (S)-3-hydroxy-(7Z,10Z,13Z)-hexadecatrienoyl-CoA => H+ + NADH + 3-oxo-(7Z,10Z,13Z)-hexadecatrienoyl-CoA  (mitochondrion)
   Genes: Hadha

625. acetyl-CoA C-acyltransferase (n-3,C16:3)
   CoA + 3-oxo-(7Z,10Z,13Z)-hexadecatrienoyl-CoA => acetyl-coa + cis,cis,cis-5,8,11-tetradecatrienoyl-coa  (mitochondrion)
   Genes: Acaa2 or Hadhb

626. Hydrolysis of 7, 10, 13-Hexadecatrienoylcoa to 7, 10, 13-Hexadecatrienoic Acid
   h2o + (7Z,10Z,13Z)-hexadecatrienoyl-CoA => CoA + H+ + (z,z,z)-7,10,13-hexadecatrienoic acid  (mitochondrion)
   Genes: Acot7 or LOC100761464 or Acot13

627. Enoyl Coenzyme A Hydratase
   8 h2o + 8 CoA + 8 NAD+ + 5 FAD + (9Z,12Z,15Z-Octadecatrienoyl) coenzyme A => 9 acetyl-coa + 8 H+ + 8 NADH + 5 FADH2  (mitochondrion)
   Genes: Hsd17b10 or Acadvl or Acadl or Acadm or Echs1 or Hadhb or Acaa2 or Acad9

628. carnitine O-palmitoyltransferase
   l-carnitine + gamma-linolenoyl-coa <=> CoA + gamma-linolenyl carnitine  (cytosol)
   Genes: Cpt1c or Cpt1b or Cpt1a

629. transport into the mitochondria (carnitine)
   gamma-linolenyl carnitine [cytosol] => gamma-linolenyl carnitine [mitochondrion]
   Genes: Slc25a20

630. carnitine transferase
   CoA + gamma-linolenyl carnitine => l-carnitine + gamma-linolenoyl-coa  (mitochondrion)
   Genes: Cpt2

631. carnitine O-palmitoyltransferase
   l-carnitine + nervonyl coenzyme a <=> CoA + nervonyl carnitine; cis-15-tetracosenoyl carnitin 24:1 cis,  (cytosol)
   Genes: Cpt1c or Cpt1b or Cpt1a

632. transport into the mitochondria (carnitine)
   nervonyl carnitine; cis-15-tetracosenoyl carnitin 24:1 cis, [cytosol] => nervonyl carnitine; cis-15-tetracosenoyl carnitin 24:1 cis, [mitochondrion]
   Genes: Slc25a20

633. carnitine transferase
   CoA + nervonyl carnitine; cis-15-tetracosenoyl carnitin 24:1 cis, => l-carnitine + nervonyl coa; (z)-tetracos-15-enoyl coa  (mitochondrion)
   Genes: Cpt2

634. transport of 11-octadecenoyl carnitine into the mitochondrial matrix
   l-carnitine + cis-vaccenoyl CoA <=> CoA + 11-octadecenoyl carnitine  (cytosol)
   Genes: Cpt1a or Cpt1b or Cpt1c

635. transport of 11-octadecenoyl carnitine into the mitochondrial matrix
   11-octadecenoyl carnitine [cytosol] <=> 11-octadecenoyl carnitine [mitochondrion]
   Genes: Slc25a20

636. transport of 11-octadecenoyl carnitine into the mitochondrial matrix
   CoA + 11-octadecenoyl carnitine => l-carnitine + cis-vaccenoyl CoA  (mitochondrion)
   Genes: Cpt2

637. acyl-CoA dehydrogenase (n-c18:1(n-7))
   FAD + cis-vaccenoyl CoA => FADH2 + (2E,9Z)-octadecadienoyl-CoA(4-)  (mitochondrion)
   Genes: Acadm or Acadl or Acadvl or Acad9

638. acyl-coenzyme A thioesterase (n-C18:1CoA)
   h2o + cis-vaccenoyl CoA => CoA + H+ + trans-vaccenate  (mitochondrion)
   Genes: Acot7 or Acot11 or Acot13 or Them4 or Them5

639. Beta oxidation fatty acid
   h2o + CoA + NAD+ + FAD + cis-vaccenoyl CoA => acetyl-coa + H+ + NADH + FADH2 + 9e-hexadecenoyl coenzyme a  (mitochondrion)
   Genes: (Acadl or Acadvl) and Hadha and Hadhb

640. Beta oxidation fatty acid
   h2o + CoA + NAD+ + FAD + 9e-hexadecenoyl coenzyme a => acetyl-coa + H+ + NADH + FADH2 + cis-7-tetradecenoyl-CoA  (mitochondrion)
   Genes: (Acadvl or Acadl) and Hadha and Hadhb

641. Fatty Acid Beta Oxidation (C18:1->C16:1), Mitochondrial
   h2o + CoA + NAD+ + FAD + cis-vaccenoyl CoA => acetyl-coa + H+ + NADH + FADH2 + hexadec-2-enoyl-CoA  (mitochondrion)
   Genes: (Acadl or Acadvl) and Hadha and Hadhb

642. carnitine fatty-acyl transferase
   l-carnitine + pentadecanoyl coenzyme a <=> CoA + pendtadenoyl carnitine  (cytosol)
   Genes: Cpt1a or Cpt1b or Cpt1c

643. pentadecanoate transport into the mitochondria
   pendtadenoyl carnitine [cytosol] => pendtadenoyl carnitine [mitochondrion]
   Genes: Slc25a20

644. pentadecanoate transport into the mitochondria
   CoA + pendtadenoyl carnitine => l-carnitine + pentadecanoyl coenzyme a  (mitochondrion)
   Genes: Cpt2

645. Malonylcoa->Malonylcarnitine
   H+ + l-carnitine + malonyl coa c24h33n7o19p3s <=> CoA + Malonylcarnitine  (cytosol)
   Genes: Cpt1b or Cpt1a or Cpt1c or Cpt2

646. carnitine fatty-acyl transferase
   l-carnitine + rtotal2coa c <=> CoA + rtotal2crn  (cytosol)
   Genes: Cpt1c or Cpt1b or Cpt1a

647. R group transport into the mitochondria
   rtotal2crn [cytosol] => rtotal2crn [mitochondrion]
   Genes: Slc25a20

648. R group transport into the mitochondria
   CoA + rtotal2crn => l-carnitine + rtotal2coa  (mitochondrion)
   Genes: Cpt2

649. carnitine fatty-acyl transferase
   l-carnitine + rtotal3coa c <=> CoA + rtotal3crn c  (cytosol)
   Genes: Cpt1c or Cpt1b or Cpt1a

650. R group transport into the mitochondria
   rtotal3crn c [cytosol] => rtotal3crn c [mitochondrion]
   Genes: Slc25a20

651. R group transport into the mitochondria
   CoA + rtotal3crn c => l-carnitine + rtotal3coa c  (mitochondrion)
   Genes: Cpt2

652. carnitine fatty-acyl transferase
   rtotalcoa c + l-carnitine <=> CoA + rtotalcrn  (cytosol)
   Genes: Cpt1c or Cpt1b or Cpt1a

653. R group transport into the mitochondria
   rtotalcrn [cytosol] => rtotalcrn [mitochondrion]
   Genes: Slc25a20

654. R group transport into the mitochondria
   CoA + rtotalcrn => l-carnitine + rtotalcoa  (mitochondrion)
   Genes: Cpt2

655. carnitine O-palmitoyltransferase
   l-carnitine + stearidonyl coenzyme a <=> CoA + stearidonyl carnitine  (cytosol)
   Genes: Cpt1c or Cpt1b or Cpt1a

656. transport into the mitochondria (carnitine)
   stearidonyl carnitine [cytosol] => stearidonyl carnitine [mitochondrion]
   Genes: Slc25a20

657. carnitine transferase
   CoA + stearidonyl carnitine => l-carnitine + stearidonyl coenzyme a  (mitochondrion)
   Genes: Cpt2

658. carnitine O-palmitoyltransferase
   l-carnitine + tetracosapentaenoyl coenzyme a, n-3 <=> CoA + tetracosapentaenoyl carnitine 3  (cytosol)
   Genes: Cpt1c or Cpt1b or Cpt1a

659. transport into the mitochondria (carnitine)
   tetracosapentaenoyl carnitine 3 [cytosol] => tetracosapentaenoyl carnitine 3 [mitochondrion]
   Genes: Slc25a20

660. carnitine transferase
   CoA + tetracosapentaenoyl carnitine 3 => l-carnitine + tetracosapentaenoyl coenzyme a, n-3  (mitochondrion)
   Genes: Cpt2

661. carnitine O-palmitoyltransferase
   l-carnitine + tetracosapentaenoyl coenzyme a, n-6 <=> CoA + tetracosapentaenoyl carnitine 6  (cytosol)
   Genes: Cpt1c or Cpt1b or Cpt1a

662. transport into the mitochondria (carnitine)
   tetracosapentaenoyl carnitine 6 [cytosol] => tetracosapentaenoyl carnitine 6 [mitochondrion]
   Genes: Slc25a20

663. carnitine transferase
   CoA + tetracosapentaenoyl carnitine 6 => l-carnitine + tetracosapentaenoyl coenzyme a, n-6  (mitochondrion)
   Genes: Cpt2

664. acyl-CoA dehydrogenase (n-6,C24:5)
   FAD + tetracosapentaenoyl coenzyme a, n-6 => FADH2 + (6Z,9Z,12Z,15Z)-tetracosahexaenoyl-CoA  (mitochondrion)
   Genes: Acadvl

665. 3-hydroxyacyl-CoA dehydratase (n-6,C24:5)
   h2o + (6Z,9Z,12Z,15Z)-tetracosahexaenoyl-CoA <=> (S)-3-hydroxy-(6Z,9Z,12Z,15Z,18Z)-tetracosapentaenoyl-CoA  (mitochondrion)
   Genes: Hadha

666. 3-hydroxyacyl-CoA dehydrogenase (n-6,C24:5)
   NAD+ + (S)-3-hydroxy-(6Z,9Z,12Z,15Z,18Z)-tetracosapentaenoyl-CoA => H+ + NADH + (6Z,9Z,12Z,15Z,18Z)-3-oxotetracosapentaenoyl-CoA(4-)  (mitochondrion)
   Genes: Hadha

667. acetyl-CoA C-acyltransferase (n-6,C24:5)
   CoA + (6Z,9Z,12Z,15Z,18Z)-3-oxotetracosapentaenoyl-CoA(4-) => acetyl-coa + docosa-4,7,10,13,16-pentaenoyl coenzyme a  (mitochondrion)
   Genes: Acaa2 or Hadhb

668. carnitine O-palmitoyltransferase
   l-carnitine + tetracosatetraenoyl coenzyme a <=> CoA + tetracosatetraenoyl carnitine  (cytosol)
   Genes: Cpt1c or Cpt1b or Cpt1a

669. transport into the mitochondria (carnitine)
   tetracosatetraenoyl carnitine [cytosol] => tetracosatetraenoyl carnitine [mitochondrion]
   Genes: Slc25a20

670. carnitine transferase
   CoA + tetracosatetraenoyl carnitine => l-carnitine + tetracosatetraenoyl coenzyme a  (mitochondrion)
   Genes: Cpt2

671. acyl-CoA dehydrogenase (n-6,C24:4)
   FAD + tetracosatetraenoyl coenzyme a => FADH2 + 2-trans-9,12,15,18-all-cis-tetracosapentaenoyl-coa  (mitochondrion)
   Genes: Acadvl

672. 3-hydroxyacyl-CoA dehydratase (n-6,C24:4)
   h2o + 2-trans-9,12,15,18-all-cis-tetracosapentaenoyl-coa <=> 3(s)-hydroxy-tetracosa-12,15,18,21-all-cis-tetraenoyl-coa  (mitochondrion)
   Genes: Hadha

673. 3-hydroxyacyl-CoA dehydrogenase (n-6,C24:4)
   NAD+ + 3(s)-hydroxy-tetracosa-12,15,18,21-all-cis-tetraenoyl-coa => H+ + NADH + 3-oxo-tetracosa-9,12,15,18-all-cis-tetraenoyl-coa  (mitochondrion)
   Genes: Hadha

674. acetyl-CoA C-acyltransferase (n-6,C24:4)
   CoA + 3-oxo-tetracosa-9,12,15,18-all-cis-tetraenoyl-coa => acetyl-coa + adrenyl coenzyme a  (mitochondrion)
   Genes: Acaa2 or Hadhb

675. carnitine O-palmitoyltransferase
   l-carnitine + timnodonyl coenzyme a <=> CoA + O-timnodonyl-L-carnitine  (cytosol)
   Genes: Cpt1b or Cpt1a or Cpt1c or Cpt2

676. transport into the mitochondria (carnitine)
   O-timnodonyl-L-carnitine [cytosol] => O-timnodonyl-L-carnitine [mitochondrion]
   Genes: Slc25a20

677. carnitine transferase
   CoA + O-timnodonyl-L-carnitine => l-carnitine + timnodonyl coenzyme a  (mitochondrion)
   Genes: Cpt2

678. Production of Myristoylcarnitine
   l-carnitine + tetradecanoyl-coa (n-c14:0coa) <=> CoA + tetradecanoylcarnitine  (cytosol)
   Genes: Cpt1b or Cpt1a or Cpt1c or Cpt2

679. transport into the mitochondria (carnitine)
   tetradecanoylcarnitine [cytosol] => tetradecanoylcarnitine [mitochondrion]
   Genes: Slc25a20

680. acyl-CoA thioesterase (C18:32)
   h2o + (9Z,12Z,15Z-Octadecatrienoyl) coenzyme A => H+ + CoA + alpha-linolenic acid, c18:3, n-3  (cytosol)
   Genes: Acot7 or Acot11 or Acot13 or LOC100773433

681. fatty-acid--CoA ligase, EC 6.2.1.3
   atp c10h12n5o13p3 + CoA + alpha-linolenic acid, c18:3, n-3 => amp c10h12n5o7p + diphosphate + (9Z,12Z,15Z-Octadecatrienoyl) coenzyme A  (cytosol)
   Genes: Acsl1 or Acsl3 or Acsbg1 or Acsl4 or Acsl6 or LOC100772169 or Acsbg2 or Acsl5 or LOC100773414 or Slc27a3

682. HMR 2472
   H+ + o2 + NADPH + (9Z,12Z,15Z-Octadecatrienoyl) coenzyme A => 2 h2o + NADP+ + stearidonyl coenzyme a  (cytosol)
   Genes: Fads2 or Fads1 or Fads3

683. fatty-acid--CoA ligase
   atp c10h12n5o13p3 + CoA + stearidonic acid c18:4, n-3 <=> amp c10h12n5o7p + diphosphate + stearidonyl coenzyme a  (cytosol)
   Genes: Acsl1 or Acsl3 or Acsbg1 or Acsl4 or Acsl6 or LOC100772169 or Acsbg2 or Acsl5 or LOC100773414 or Slc27a3

684. acyl-CoA thioesterase (C18:4)
   h2o + stearidonyl coenzyme a => H+ + CoA + stearidonic acid c18:4, n-3  (cytosol)
   Genes: Acot7 or Acot11 or Acot13 or LOC100773433

685. Long-Chain-Fatty-Acid---Coa Ligase
   atp c10h12n5o13p3 + 8 H+ + CoA + stearidonic acid c18:4, n-3 => amp c10h12n5o7p + diphosphate + stearoyl-coa (n-c18:0coa)  (cytosol)
   Genes: Slc27a1 or Slc27a4 or Acsl4 or Acsl3 or Acsbg2 or Slc27a2 or Acsl1 or Acsl6 or Acsl5 or Acsbg1 or Slc27a3

686. RE3110
   H+ + stearidonyl coenzyme a + malonyl coa c24h33n7o19p3s => co2 + CoA + 3-oxo-eicosa-8,11,14,17-all-cis-tetraenoyl-coa  (cytosol)
   Genes: Elovl4 or LOC100763438 or Elovl5 or Elovl2

687. RE3112
   H+ + NADPH + 3-oxo-eicosa-8,11,14,17-all-cis-tetraenoyl-coa <=> NADP+ + 3(s)-hydroxy-all-cis-8,11,14,17-eicosatetraenoyl-coa  (cytosol)

688. RE3113
   3(s)-hydroxy-all-cis-8,11,14,17-eicosatetraenoyl-coa <=> h2o + eicosa-2e,8z,11z,14z,17z-pentaenoyl-coa  (cytosol)

689. RE3106
   H+ + NADPH + eicosa-2e,8z,11z,14z,17z-pentaenoyl-coa <=> NADP+ + eicosatetranoyl coenzyme a  (cytosol)

690. Palmitoyl Coenzyme A Hydrolase
   h2o + eicosatetranoyl coenzyme a => H+ + CoA + eicosatetranoic acid  (cytosol)
   Genes: LOC100753222 or LOC100753824 or Acot7 or Baat or LOC100756541 or Them5 or Them4 or LOC100772859 or LOC100773433 or LOC118238884

691. fatty-acid--CoA ligase
   atp c10h12n5o13p3 + CoA + eicosatetranoic acid => amp c10h12n5o7p + diphosphate + eicosatetranoyl coenzyme a  (cytosol)
   Genes: Acsl1 or Acsl3 or Acsl4 or Acsl5 or Acsl6 or Acsbg1 or Slc27a6

692. HMR 2484
   H+ + o2 + NADPH + eicosatetranoyl coenzyme a => 2 h2o + NADP+ + timnodonyl coenzyme a  (cytosol)
   Genes: Fads2 or Fads1 or Fads3

693. Palmitoyl Coenzyme A Hydrolase
   h2o + timnodonyl coenzyme a => H+ + CoA + 5,8,11,14,17-eicosapentenoic acid  (cytosol)
   Genes: LOC100753222 or LOC100753824 or Acot7 or Baat or LOC100756541 or Them5 or Them4 or LOC100772859 or LOC100773433 or LOC118238884

694. fatty-acid--CoA ligase
   atp c10h12n5o13p3 + CoA + 5,8,11,14,17-eicosapentenoic acid => amp c10h12n5o7p + diphosphate + timnodonyl coenzyme a  (cytosol)
   Genes: Acsl1 or Acsl3 or Acsl4 or Acsl5 or Acsl6 or Acsbg1 or Slc27a6

695. RE3120
   H+ + timnodonyl coenzyme a + malonyl coa c24h33n7o19p3s => co2 + CoA + 3-oxo-docosa-7,10,13,16,19-all-cis-pentaenoyl-coa  (cytosol)
   Genes: Elovl4 or LOC100763438 or Elovl5 or Elovl2

696. RE3121
   H+ + NADPH + 3-oxo-docosa-7,10,13,16,19-all-cis-pentaenoyl-coa <=> NADP+ + 3(s)-hydroxy-docosa-7,10,13,16,19-all-cis-pentaenoyl-coa  (cytosol)

697. RE3122
   3(s)-hydroxy-docosa-7,10,13,16,19-all-cis-pentaenoyl-coa <=> h2o + 2-trans-7,10,13,16,19-all-cis-docosahexaenoyl-coa  (cytosol)

698. RE3119
   H+ + NADPH + 2-trans-7,10,13,16,19-all-cis-docosahexaenoyl-coa <=> NADP+ + clupanodonyl coa  (cytosol)

699. Palmitoyl Coenzyme A Hydrolase
   h2o + clupanodonyl coa => H+ + CoA + clupanodonic acid  (cytosol)
   Genes: LOC100753222 or LOC100753824 or Acot7 or Baat or LOC100756541 or Them5 or Them4 or LOC100772859 or LOC100773433 or LOC118238884

700. fatty-acid--CoA ligase
   atp c10h12n5o13p3 + CoA + clupanodonic acid => amp c10h12n5o7p + diphosphate + clupanodonyl coa  (cytosol)
   Genes: Acsl1 or Acsl3 or Slc27a2 or Slc27a2 or Acsl4 or Acsl6 or LOC100772169 or Acsbg2 or Acsl5 or LOC100773414

701. Prostaglandin-Endoperoxide Synthase
   H+ + 2 o2 + NADPH + 5,8,11,14,17-eicosapentenoic acid => h2o + NADP+ + pgh3  (cytosol)
   Genes: Ptgs2 or Ptgs1 or Tbcb

702. RE3170
   H+ + eicosatetranoyl coenzyme a + malonyl coa c24h33n7o19p3s => co2 + CoA + 3-oxo-docosa-10,13,16,19-all-cis-tetraenoyl-coa  (cytosol)
   Genes: Elovl4 or LOC100763438 or Elovl5 or Elovl2

703. RE3171
   H+ + NADPH + 3-oxo-docosa-10,13,16,19-all-cis-tetraenoyl-coa <=> NADP+ + 3(s)-hydroxy-docosa-10,13,16,19-all-cis-tetraenoyl-coa  (cytosol)

704. RE3172
   3(s)-hydroxy-docosa-10,13,16,19-all-cis-tetraenoyl-coa <=> h2o + trans,cis,cis,cis,cis-2,10,13,16,19-docosapentaenoyl-coa  (cytosol)

705. RE3169
   H+ + NADPH + trans,cis,cis,cis,cis-2,10,13,16,19-docosapentaenoyl-coa <=> NADP+ + all-cis-10,13,16,19-docosatetraenoyl-coa  (cytosol)

706. Long-Chain-Fatty-Acid Coenzyme A Ligase
   atp c10h12n5o13p3 + CoA + 10z,13z,16z,19z-docosatetraenoic acid <=> amp c10h12n5o7p + diphosphate + all-cis-10,13,16,19-docosatetraenoyl-coa  (cytosol)
   Genes: Acsl4 or Acsbg1 or Acsl3 or Acsbg2 or Slc27a2 or Acsl1 or Acsl6 or Acsl5

707. Palmitoyl Coenzyme A Hydrolase
   h2o + all-cis-10,13,16,19-docosatetraenoyl-coa => H+ + CoA + 10z,13z,16z,19z-docosatetraenoic acid  (cytosol)
   Genes: LOC100753222 or LOC100753824 or Acot7 or Baat or LOC100756541 or Them5 or Them4 or LOC100772859 or LOC100773433 or LOC118238884

708. RE3174
   H+ + malonyl coa c24h33n7o19p3s + all-cis-10,13,16,19-docosatetraenoyl-coa => co2 + CoA + 3-oxo-tetracosa-12,15,18,21-all-cis-tetraenoyl-coa  (cytosol)
   Genes: Elovl4 or LOC100763438 or Elovl5 or Elovl2

709. Very-Long-Chain 3-Oxoacyl Coenzyme A Synthase
   H+ + (9Z,12Z,15Z-Octadecatrienoyl) coenzyme A + malonyl coa c24h33n7o19p3s => co2 + CoA + 3-oxoeicosa-cis,cis,cis-11,14,17-trienoyl coenzyme a  (cytosol)
   Genes: Elovl5 or Elovl1 or Elovl4 or Elovl3 or Elovl7 or LOC100763438 or Elovl2

710. Very-Long-Chain 3-Oxoacyl Coenzyme A Reductase
   H+ + NADPH + 3-oxoeicosa-cis,cis,cis-11,14,17-trienoyl coenzyme a => NADP+ + (3s)-hydroxy-eicosa-cis,cis,cis-11,14,17-trienoyl coenzyme a  (cytosol)
   Genes: Hsd17b12

711. Very-Long-Chain (3R)-3-Hydroxyacyl Coenzyme A Dehydratase
   (3s)-hydroxy-eicosa-cis,cis,cis-11,14,17-trienoyl coenzyme a => h2o + trans,cis,cis,cis-2,11,14,17-eicosatetraenoyl coenzyme a  (cytosol)
   Genes: Hacd3 or Higd2a or Hacd1 or Hacd4 or Hacd2

712. Very-Long-Chain Enoyl Coenzyme A Reductase
   H+ + NADPH + trans,cis,cis,cis-2,11,14,17-eicosatetraenoyl coenzyme a => NADP+ + 11z,14z,17z-eicosatrienoyl coenzyme a  (cytosol)
   Genes: Tecr or Tecrl

713. Long-Chain-Fatty-Acid Coenzyme A Ligase
   atp c10h12n5o13p3 + CoA + 11z,14z,17z-eicosatrienoic acid <=> amp c10h12n5o7p + diphosphate + 11z,14z,17z-eicosatrienoyl coenzyme a  (cytosol)
   Genes: Acsl4 or Acsbg1 or Acsl3 or Acsbg2 or Slc27a2 or Acsl1 or Acsl6 or Acsl5

714. Palmitoyl Coenzyme A Hydrolase
   h2o + 11z,14z,17z-eicosatrienoyl coenzyme a => H+ + CoA + 11z,14z,17z-eicosatrienoic acid  (cytosol)
   Genes: LOC100753222 or LOC100753824 or Acot7 or Baat or LOC100756541 or Them5 or Them4 or LOC100772859 or LOC100773433 or LOC118238884

715. Very-Long-Chain 3-Oxoacyl Coenzyme A Synthase
   H+ + malonyl coa c24h33n7o19p3s + 11z,14z,17z-eicosatrienoyl coenzyme a => co2 + CoA + 3-oxo-docosa-13,16,19-all-cis-trienoyl coenzyme a  (cytosol)
   Genes: Elovl5 or Elovl1 or Elovl4 or Elovl3 or Elovl7 or LOC100763438 or Elovl2

716. Very-Long-Chain 3-Oxoacyl Coenzyme A Reductase
   H+ + NADPH + 3-oxo-docosa-13,16,19-all-cis-trienoyl coenzyme a => NADP+ + 3(s)-hydroxy-docosa-13,16,19-all-cis-trienoyl coenzyme a  (cytosol)
   Genes: Hsd17b12

717. Very-Long-Chain (3R)-3-Hydroxyacyl Coenzyme A Dehydratase
   3(s)-hydroxy-docosa-13,16,19-all-cis-trienoyl coenzyme a => h2o + trans,cis,cis,cis-2,13,16,19-docosatetraenoyl coenzyme a  (cytosol)
   Genes: Hacd3 or Higd2a or Hacd1 or Hacd4 or Hacd2

718. Very-Long-Chain Enoyl Coenzyme A Reductase
   H+ + NADPH + trans,cis,cis,cis-2,13,16,19-docosatetraenoyl coenzyme a => NADP+ + 13z,16z,19z-docosatrienoyl coenzyme a  (cytosol)
   Genes: Tecr or Tecrl

719. Long-Chain-Fatty-Acid Coenzyme A Ligase
   atp c10h12n5o13p3 + CoA + 13z,16z,19z-docosatrienoic acid <=> amp c10h12n5o7p + diphosphate + 13z,16z,19z-docosatrienoyl coenzyme a  (cytosol)
   Genes: Acsl4 or Acsbg1 or Acsl3 or Acsbg2 or Slc27a2 or Acsl1 or Acsl6 or Acsl5

720. Palmitoyl Coenzyme A Hydrolase
   h2o + 13z,16z,19z-docosatrienoyl coenzyme a => H+ + CoA + 13z,16z,19z-docosatrienoic acid  (cytosol)
   Genes: LOC100753222 or LOC100753824 or Acot7 or Baat or LOC100756541 or Them5 or Them4 or LOC100772859 or LOC100773433 or LOC118238884

721. acyl-coenzyme A thioesterase (n-C18:1CoA)
   h2o + cis-vaccenoyl CoA => H+ + CoA + vaccenic acid  (cytosol)
   Genes: Acot7 or Acot11 or Acot13 or Acot12 or Them4

722. fatty-acid--CoA ligase (n-C18:12)
   atp c10h12n5o13p3 + CoA + vaccenic acid => amp c10h12n5o7p + diphosphate + cis-vaccenoyl CoA  (cytosol)
   Genes: Acsl1 or Acsl3 or Acsbg1 or Acsl4 or Acsl6 or LOC100772169 or Acsbg2 or Acsl5 or LOC100773414 or Slc27a3

723. Very-Long-Chain 3-Oxoacyl Coenzyme A Synthase
   H+ + cis-vaccenoyl CoA + malonyl coa c24h33n7o19p3s => co2 + CoA + (13Z)-3-oxoicosenoyl-CoA(4-)  (cytosol)
   Genes: Elovl5 or Elovl1 or Elovl4 or Elovl3 or Elovl7 or LOC100763438 or Elovl2

724. Very-Long-Chain 3-Oxoacyl Coenzyme A Reductase
   H+ + NADPH + (13Z)-3-oxoicosenoyl-CoA(4-) => NADP+ + 3(s)-hydroxy-13-cis-eicosenoyl coenzyme a  (cytosol)
   Genes: Hsd17b12

725. Very-Long-Chain (3R)-3-Hydroxyacyl Coenzyme A Dehydratase
   3(s)-hydroxy-13-cis-eicosenoyl coenzyme a => h2o + trans,cis-2,13-eicosadienoyl coenzyme a  (cytosol)
   Genes: Hacd3 or Higd2a or Hacd1 or Hacd4 or Hacd2

726. Very-Long-Chain Enoyl Coenzyme A Reductase
   H+ + NADPH + trans,cis-2,13-eicosadienoyl coenzyme a => NADP+ + 13z-eicosenoyl coenzyme a  (cytosol)
   Genes: Tecr or Tecrl

727. Long-Chain-Fatty-Acid Coenzyme A Ligase
   atp c10h12n5o13p3 + CoA + 13z-eicosenoic acid <=> amp c10h12n5o7p + diphosphate + 13z-eicosenoyl coenzyme a  (cytosol)
   Genes: Acsl4 or Acsbg1 or Acsl3 or Acsbg2 or Slc27a2 or Acsl1 or Acsl6 or Acsl5

728. Palmitoyl Coenzyme A Hydrolase
   h2o + 13z-eicosenoyl coenzyme a => H+ + CoA + 13z-eicosenoic acid  (cytosol)
   Genes: LOC100753222 or LOC100753824 or Acot7 or Baat or LOC100756541 or Them5 or Them4 or LOC100772859 or LOC100773433 or LOC118238884

729. Long-Chain-Fatty-Acid Coenzyme A Ligase
   atp c10h12n5o13p3 + CoA + tridecanoic acid <=> amp c10h12n5o7p + diphosphate + tridecanoyl coenzyme a  (cytosol)
   Genes: Acsl4 or Acsbg1 or Acsl3 or Acsbg2 or Slc27a2 or Acsl1 or Acsl6 or Acsl5

730. Palmitoyl Coenzyme A Hydrolase
   h2o + tridecanoyl coenzyme a => H+ + CoA + tridecanoic acid  (cytosol)
   Genes: LOC100753222 or LOC100753824 or Acot7 or Baat or LOC100756541 or Them5 or Them4 or LOC100772859 or LOC100773433 or LOC118238884

731. acyl-CoA thioesterase (C22:0)
   h2o + docosanoyl coenzyme a => H+ + CoA + behenate, docosanoate  (cytosol)
   Genes: Acot7 or Acot11 or Acot13 or LOC100773433 or Acot6

732. acyl-CoA thioesterase (C20:0)
   h2o + arachidyl coenzyme a => H+ + CoA + arachidic acid  (cytosol)
   Genes: Acot7 or Acot13 or LOC100773433

733. fatty-acid--CoA ligase
   atp c10h12n5o13p3 + CoA + arachidic acid => amp c10h12n5o7p + diphosphate + arachidyl coenzyme a  (cytosol)
   Genes: Acsl1 or Acsl3 or Acsl4 or Acsl5 or Acsl6 or Acsbg2 or LOC100773414

734. Very-Long-Chain 3-Oxoacyl Coenzyme A Synthase
   H+ + palmitoyl-coa (n-c16:0coa) + malonyl coa c24h33n7o19p3s => co2 + CoA + 3-oxooctadecanoyl-coa(4-)  (cytosol)
   Genes: LOC100763438 or Elovl1 or Elovl7

735. BiGGRxn48
   H+ + o2 + NADPH + palmitoyl-coa (n-c16:0coa) <=> 2 h2o + NADP+ + hexadec-2-enoyl-CoA  (cytosol)
   Genes: LOC100751184 or Scd5

736. fatty-acid--CoA ligase (hexadecenoate)
   atp c10h12n5o13p3 + CoA + hexadecenoate (n-c16:1) <=> amp c10h12n5o7p + diphosphate + hexadec-2-enoyl-CoA  (cytosol)
   Genes: Acsl1 or Acsl3 or Acsbg1 or Acsl4 or Acsl6 or LOC100772169 or Acsbg2 or Acsl5 or LOC100773414 or Slc27a3

737. acyl-CoA thioesterase (C16:1)
   h2o + hexadec-2-enoyl-CoA => H+ + CoA + hexadecenoate (n-c16:1)  (cytosol)
   Genes: Acot7 or Acot11 or Acot13 or LOC100773433

738. EC:6.2.1.3
   atp c10h12n5o13p3 + CoA + hexadecenoate (n-c16:1) => amp c10h12n5o7p + diphosphate + trans-hexadec-2-enoyl-coa  (cytosol)
   Genes: Acsl4 or Acsl3 or Acsbg2 or Slc27a2 or Acsl1 or Acsl6 or Acsl5

739. RE3241
   H+ + hexadec-2-enoyl-CoA + malonyl coa c24h33n7o19p3s => co2 + CoA + 3-oxo-(9Z)-octadecenoyl-CoA  (cytosol)
   Genes: Elovl4 or LOC100763438 or Elovl5 or Elovl2

740. RE3242
   H+ + NADPH + 3-oxo-(9Z)-octadecenoyl-CoA <=> NADP+ + (S)-3-hyroxy-(9Z)-octadecenoyl-CoA  (cytosol)

741. RE3243
   (S)-3-hyroxy-(9Z)-octadecenoyl-CoA <=> h2o + (2E,9Z)-octadecadienoyl-CoA(4-)  (cytosol)

742. RE3244
   H+ + NADPH + (2E,9Z)-octadecadienoyl-CoA(4-) <=> NADP+ + octadecenoyl-coa (n-c18:1coa)  (cytosol)

743. HMR 2359
   H+ + o2 + NADPH + octadecenoyl-coa (n-c18:1coa) => 2 h2o + NADP+ + 6Z,9Z-octadecadienoyl-CoA  (cytosol)
   Genes: Fads2 or Fads1 or Fads3

744. acyl-CoA thioesterase (C18:22)
   h2o + 6Z,9Z-octadecadienoyl-CoA => H+ + CoA + linoelaidic acid (all trans c18:2)  (cytosol)
   Genes: Acot7 or Acot11 or Acot13 or LOC100773433

745. fatty-acid--CoA ligase
   atp c10h12n5o13p3 + CoA + linoelaidic acid (all trans c18:2) => amp c10h12n5o7p + diphosphate + 6Z,9Z-octadecadienoyl-CoA  (cytosol)
   Genes: Acsl1 or Acsl3 or Acsbg1 or Acsl4 or Acsl6 or LOC100772169 or Acsbg2 or Acsl5 or LOC100773414 or Slc27a3

746. Very-Long-Chain 3-Oxoacyl Coenzyme A Synthase
   H+ + malonyl coa c24h33n7o19p3s + 6Z,9Z-octadecadienoyl-CoA => co2 + CoA + 3-oxo-eicosadienoyl coenzyme a  (cytosol)
   Genes: Elovl5 or Elovl1 or Elovl4 or Elovl3 or Elovl7 or LOC100763438 or Elovl2

747. Very-Long-Chain 3-Oxoacyl Coenzyme A Reductase
   H+ + NADPH + 3-oxo-eicosadienoyl coenzyme a => NADP+ + 3(s)-hydroxy-3-oxo-eicosadienoyl coenzyme a  (cytosol)
   Genes: Hsd17b12

748. Very-Long-Chain (3R)-3-Hydroxyacyl Coenzyme A Dehydratase
   3(s)-hydroxy-3-oxo-eicosadienoyl coenzyme a => h2o + trans,cis-2,8,11-eicosatrienoyl coenzyme a  (cytosol)
   Genes: Hacd3 or Higd2a or Hacd1 or Hacd4 or Hacd2

749. Very-Long-Chain Enoyl Coenzyme A Reductase
   H+ + NADPH + trans,cis-2,8,11-eicosatrienoyl coenzyme a => NADP+ + 8z,11z-eicosadienoyl coenzyme a  (cytosol)
   Genes: Tecr or Tecrl

750. Long-Chain-Fatty-Acid Coenzyme A Ligase
   atp c10h12n5o13p3 + CoA + 8z,11z-eicosadienoic acid <=> amp c10h12n5o7p + diphosphate + 8z,11z-eicosadienoyl coenzyme a  (cytosol)
   Genes: Acsl4 or Acsbg1 or Acsl3 or Acsbg2 or Slc27a2 or Acsl1 or Acsl6 or Acsl5

751. Palmitoyl Coenzyme A Hydrolase
   h2o + 8z,11z-eicosadienoyl coenzyme a => H+ + CoA + 8z,11z-eicosadienoic acid  (cytosol)
   Genes: LOC100753222 or LOC100753824 or Acot7 or Baat or LOC100756541 or Them5 or Them4 or LOC100772859 or LOC100773433 or LOC118238884

752. HMR 2365
   H+ + o2 + NADPH + 8z,11z-eicosadienoyl coenzyme a => 2 h2o + NADP+ + 5z,8z,11z-eicosatrienoyl coenzyme a  (cytosol)
   Genes: Fads2 or Fads1 or Fads3

753. Long-Chain-Fatty-Acid Coenzyme A Ligase
   atp c10h12n5o13p3 + CoA + 5z,8z,11z-eicosatrienoic acid <=> amp c10h12n5o7p + H+ + diphosphate + 5z,8z,11z-eicosatrienoyl coenzyme a  (cytosol)
   Genes: Acsl4 or Acsbg1 or Acsl3 or Acsbg2 or Slc27a2 or Acsl1 or Acsl6 or Acsl5

754. Palmitoyl Coenzyme A Hydrolase
   h2o + 5z,8z,11z-eicosatrienoyl coenzyme a => CoA + 5z,8z,11z-eicosatrienoic acid  (cytosol)
   Genes: LOC100753222 or LOC100753824 or Acot7 or Baat or LOC100756541 or Them5 or Them4 or LOC100772859 or LOC100773433 or LOC118238884

755. RE3224
   H+ + octadecenoyl-coa (n-c18:1coa) + malonyl coa c24h33n7o19p3s => co2 + CoA + (11Z)-3-oxoicosa-11-enoyl-CoA  (cytosol)
   Genes: Elovl4 or LOC100763438 or Elovl5 or Elovl2

756. RE3227
   H+ + NADPH + (11Z)-3-oxoicosa-11-enoyl-CoA <=> NADP+ + 3(s)-hydroxy-11-cis-eicosenoyl-coa  (cytosol)

757. RE3228
   3(s)-hydroxy-11-cis-eicosenoyl-coa <=> h2o + trans,cis-2,11-eicosadienoyl-coa  (cytosol)

758. RE3229
   H+ + NADPH + trans,cis-2,11-eicosadienoyl-coa <=> NADP+ + 11-cis-eicosenoyl-coa  (cytosol)

759. Long-Chain-Fatty-Acid Coenzyme A Ligase
   atp c10h12n5o13p3 + CoA + 11-cis-eicosenoate <=> amp c10h12n5o7p + diphosphate + 11-cis-eicosenoyl-coa  (cytosol)
   Genes: Acsl4 or Acsbg1 or Acsl3 or Acsbg2 or Slc27a2 or Acsl1 or Acsl6 or Acsl5

760. RE3225
   H+ + malonyl coa c24h33n7o19p3s + 11-cis-eicosenoyl-coa => co2 + CoA + 3-oxo-13cis-docosenoyl-coa  (cytosol)
   Genes: Elovl4 or LOC100763438 or Elovl5 or Elovl2

761. RE3230
   H+ + NADPH + 3-oxo-13cis-docosenoyl-coa <=> NADP+ + 3(s)-hydroxy-13cis-docosenoyl-coa  (cytosol)

762. RE3231
   3(s)-hydroxy-13cis-docosenoyl-coa <=> h2o + trans,cis-2,13-docosadienoyl-coa  (cytosol)

763. RE3232
   H+ + NADPH + trans,cis-2,13-docosadienoyl-coa <=> NADP+ + Docosenoyl-CoA  (cytosol)

764. RE3226
   H+ + Docosenoyl-CoA + malonyl coa c24h33n7o19p3s => co2 + CoA + 3-oxo-cis-15-tetracosaenoyl-coa  (cytosol)
   Genes: Elovl4 or LOC100763438 or Elovl5 or Elovl2

765. RE3234
   H+ + NADPH + 3-oxo-cis-15-tetracosaenoyl-coa <=> NADP+ + 3(s)-hydroxy-cis-15-tetracosaenoyl-coa  (cytosol)

766. RE3235
   3(s)-hydroxy-cis-15-tetracosaenoyl-coa <=> h2o + trans,cis-2,15-tetracosadienoyl-coa  (cytosol)

767. RE3236
   H+ + NADPH + trans,cis-2,15-tetracosadienoyl-coa <=> NADP+ + nervonyl coenzyme a  (cytosol)

768. Very-Long-Chain 3-Oxoacyl Coenzyme A Synthase
   H+ + nervonyl coenzyme a + malonyl coa c24h33n7o19p3s => co2 + CoA + 3-oxo-hexacosenoyl coenzyme a  (cytosol)
   Genes: Elovl5 or Elovl1 or Elovl4 or Elovl3 or Elovl7 or LOC100763438 or Elovl2

769. Very-Long-Chain 3-Oxoacyl Coenzyme A Reductase
   H+ + NADPH + 3-oxo-hexacosenoyl coenzyme a => NADP+ + 3(s)-hydroxy-hexacosenoyl coenzyme a  (cytosol)
   Genes: Hsd17b12

770. Very-Long-Chain (3R)-3-Hydroxyacyl Coenzyme A Dehydratase
   3(s)-hydroxy-hexacosenoyl coenzyme a => h2o + trans,cis-2,17-hexacosadienoyl coenzyme a  (cytosol)
   Genes: Hacd3 or Higd2a or Hacd1 or Hacd4 or Hacd2

771. Very-Long-Chain Enoyl Coenzyme A Reductase
   H+ + NADPH + trans,cis-2,17-hexacosadienoyl coenzyme a => NADP+ + 17z-hexacosenoyl coenzyme a  (cytosol)
   Genes: Tecr or Tecrl

772. Long-Chain-Fatty-Acid Coenzyme A Ligase
   atp c10h12n5o13p3 + CoA + 17z-hexacosenoic acid <=> amp c10h12n5o7p + diphosphate + 17z-hexacosenoyl coenzyme a  (cytosol)
   Genes: Acsl4 or Acsbg1 or Acsl3 or Acsbg2 or Slc27a2 or Acsl1 or Acsl6 or Acsl5

773. Palmitoyl Coenzyme A Hydrolase
   h2o + 17z-hexacosenoyl coenzyme a => H+ + CoA + 17z-hexacosenoic acid  (cytosol)
   Genes: LOC100753222 or LOC100753824 or Acot7 or Baat or LOC100756541 or Them5 or Them4 or LOC100772859 or LOC100773433 or LOC118238884

774. acyl-coenzyme A thioesterase (n-C24:1CoA)
   h2o + nervonyl coenzyme a => H+ + CoA + nervonic acid  (cytosol)
   Genes: Acot7 or Acot11 or Acot13 or LOC100773433

775. fatty-acid--CoA ligase
   atp c10h12n5o13p3 + CoA + nervonic acid => amp c10h12n5o7p + diphosphate + nervonyl coenzyme a  (cytosol)
   Genes: Slc27a1 or Slc27a2 or Slc27a3 or Slc27a4 or Slc27a5 or Slc27a6

776. acyl-coenzyme A thioesterase (n-C22:1CoA)
   h2o + Docosenoyl-CoA <=> H+ + CoA + 13z)-13-docosenoic acid  (cytosol)
   Genes: Acot7 or Acot11 or Acot13 or LOC100773433

777. fatty-acid--CoA ligase (n-C22:1)
   atp c10h12n5o13p3 + CoA + 13z)-13-docosenoic acid => amp c10h12n5o7p + diphosphate + Docosenoyl-CoA  (cytosol)
   Genes: Acsl4 or Acsbg1 or Acsl3 or Acsbg2 or Slc27a2 or Acsl1 or Acsl6 or Acsl5

778. RE3238
   h2o + 11-cis-eicosenoyl-coa <=> H+ + CoA + 11-cis-eicosenoate  (cytosol)

779. acyl-CoA thioesterase (C14:0)
   h2o + tetradecanoyl-coa (n-c14:0coa) => H+ + CoA + tetradecanoate (n-c14:0)  (cytosol)
   Genes: Acot7 or Acot11 or Acot13 or LOC100773433

780. fatty-acid--CoA ligase (tetradecanoate)
   atp c10h12n5o13p3 + CoA + tetradecanoate (n-c14:0) => amp c10h12n5o7p + diphosphate + tetradecanoyl-coa (n-c14:0coa)  (cytosol)
   Genes: Acsl3

781. Stearoyl Coenzyme A 9-Desaturase
   H+ + o2 + NADPH + tetradecanoyl-coa (n-c14:0coa) => 2 h2o + NADP+ + cis-7-tetradecenoyl-CoA  (cytosol)
   Genes: LOC100750890 or Scd5

782. Long-Chain-Fatty-Acid Coenzyme A Ligase
   atp c10h12n5o13p3 + CoA + 7z-tetradecenoic acid <=> amp c10h12n5o7p + diphosphate + cis-7-tetradecenoyl-CoA  (cytosol)
   Genes: Acsl4 or Acsbg1 or Acsl3 or Acsbg2 or Slc27a2 or Acsl1 or Acsl6 or Acsl5

783. Palmitoyl Coenzyme A Hydrolase
   h2o + cis-7-tetradecenoyl-CoA => H+ + CoA + 7z-tetradecenoic acid  (cytosol)
   Genes: LOC100763447 or LOC100753824 or Acot7 or Baat or LOC100756541 or Them5 or Them4 or LOC100772859 or LOC100773433 or LOC118238884

784. Stearoyl Coenzyme A 9-Desaturase
   H+ + o2 + NADPH + tetradecanoyl-coa (n-c14:0coa) => 2 h2o + NADP+ + (5Z)-tetradecenoyl-CoA(4-)  (cytosol)
   Genes: LOC100750890 or Scd5

785. Long-Chain-Fatty-Acid Coenzyme A Ligase
   atp c10h12n5o13p3 + CoA + 5z-tetradecenoic acid <=> amp c10h12n5o7p + diphosphate + (5Z)-tetradecenoyl-CoA(4-)  (cytosol)
   Genes: Acsl4 or Acsbg1 or Acsl3 or Acsbg2 or Slc27a2 or Acsl1 or Acsl6 or Acsl5

786. Palmitoyl Coenzyme A Hydrolase
   h2o + (5Z)-tetradecenoyl-CoA(4-) => H+ + CoA + 5z-tetradecenoic acid  (cytosol)
   Genes: LOC100753222 or LOC100753824 or Acot7 or Baat or LOC100756541 or Them5 or Them4 or LOC100772859 or LOC100773433 or LOC118238884

Subsystem: FATTY ACID METABOLISM